One subsystem of 1314.999 (emmamglass/PATHGENN), a genome-scale metabolic model of Streptococcus pyogenes: 11 reactions and 17 genes.
The model file names no subsystems; reactions are grouped by the subsystem or pathway that their identifiers have in BiGG, VMH, KEGG or MetaCyc, so a group may be only a fragment of its pathway.
Gene identifiers with a prefix, such as mbl:AAX09_05510, appear to be sequence matches in KEGG and can belong to other species.

- 2-Oxoglutarate + L-Alanine ⇌ Pyruvate + L-Glutamate in the cytosol. ALT (EC 2.6.1.2), encoded by mbl:AAX09_05510 or lrn:CMV25_06685 or sph:MGAS10270_Spy1581.
- L-Glutamine + D-fructose-6-phosphate ⇌ D-Glucosamine phosphate + L-Glutamate in the cytosol. Glucosamine--Fructose-6-Phosphate Aminotransferase (Isomerizing) (EC 2.6.1.16), encoded by mas:Mahau_0167 or spi:MGAS10750_Spy1136.
- ATP + NH3 + L-Glutamate → ADP + Phosphate + L-Glutamine + H+ in the cytosol. Glutamate-Ammonia Ligase (EC 6.3.1.2), encoded by spy:SPy_1877.
- H2O + L-Glutamine → NH3 + L-Glutamate in the cytosol. GLUN (EC 3.5.1.2, 3.5.1.38, 6.3.5.4), encoded by ctc:CTC_01706 or spj:MGAS2096_Spy0711 or haxi:HAALTHF_04080n or spy:SPy_0833.
- 4-Oxobutanoate + H2O + NADP ⇌ NADPH + Succinate + 2 H+ in the cytosol. Succinate-Semialdehyde Dehydrogenase (Nad(P)+) (EC 1.2.1.16, 1.2.1.79), encoded by stg:MGAS15252_0813.
- H2O + NAD + 4-Oxobutanoate ⇌ NADH + Succinate + 2 H+ in the cytosol. Succinate-semialdehyde dehydrogenase (EC 1.2.1.16, 1.2.1.24), encoded by stg:MGAS15252_0813.
- L-Argininosuccinate ⇌ L-Arginine + Fumarate in the cytosol. 2-(Nomega-L-arginino)succinate arginine-lyase (fumarate-forming) (EC 4.3.2.1), encoded by rsq:Rsph17025_3642.
- L-Aspartate ⇌ NH3 + Fumarate in the cytosol. L-Aspartate ammonia-lyase (EC 3.5.1.38, 4.3.1.1), encoded by nev:NTE_00759.
- L-Asparagine + H2O → NH3 + L-Aspartate in the cytosol. ASNN (EC 3.5.1.1, 3.5.1.38), encoded by spm:spyM18_1853 or lec:LGMK_02530.
- ATP + NH3 + L-Aspartate → PPi + AMP + 2 H+ + L-Asparagine in the cytosol. L-Aspartate:ammonia ligase (AMP-forming) (EC 6.3.1.1, 6.3.5.4), encoded by spm:spyM18_1556.
- 2-Oxo acid + L-Asparagine ⇌ 2-Oxosuccinamate + L-Amino acid in the cytosol. L-Asparagine:2-oxo-acid aminotransferase (EC 2.6.1.14), encoded by spy:SPy_0650.

Genes: mas:Mahau_0167, spi:MGAS10750_Spy1136, ctc:CTC_01706, spj:MGAS2096_Spy0711, haxi:HAALTHF_04080n, spy:SPy_0833, spm:spyM18_1853, lec:LGMK_02530, spm:spyM18_1556, spy:SPy_1877, nev:NTE_00759, mbl:AAX09_05510, lrn:CMV25_06685, sph:MGAS10270_Spy1581, stg:MGAS15252_0813, spy:SPy_0650, rsq:Rsph17025_3642

Subsystem: Alanine, aspartate and glutamate metabolism